Urea cycle in Streptococcus mutans TCI 96
Subsystem of AGORA2 Streptococcus mutans TCI 96, a genome-scale metabolic model of Streptococcus mutans TCI 96, version 2.01. It holds 7 reactions and 8 genes.

- Acetyl-CoA + L-glutamate -> N-acetyl-L-glutamate(2-) + CoA + H+ in the cytosol. N-acetylglutamate synthase (EC 2.3.1.1), encoded by K5M_RS0102810.
- 2-acetamido-5-oxopentanoate + NADP+ + phosphate <-> N-acetyl-L-gamma-glutamyl phosphate(3-) + H+ + NADPH in the cytosol. N-acetyl-g-glutamyl-phosphate reductase (EC 1.2.1.38), encoded by K5M_RS0102805 or WP_002270438.1.
- L-Glutamate 5-semialdehyde -> 1-Pyrroline-5-carboxylate + H2O + H+ in the cytosol. L-Glutamate 5-Semialdehyde Dehydratase (Spontaneous), no gene assigned.
- L-arginine + Glycine <-> guanidinoacetic acid + Ornithine in the cytosol. Glycine Amidinotransferase, Cytosolic (EC 2.1.4.1), encoded by K5M_RS0102025.
- Carbamoyl phosphate + Ornithine <-> L-citrulline + H+ + phosphate in the cytosol. ornithine carbamoyltransferase (EC 2.1.3.3), encoded by WP_002266430.1 or K5M_RS0102345.
- H+ + Ornithine -> CO2 + Putrescine in the cytosol. Ornithine Decarboxylase (EC 4.1.1.17), encoded by K5M_RS0107295 or WP_019323755.1.
- S-Adenosylmethioninamine + Putrescine -> 5-Methylthioadenosine + H+ + Spermidine in the cytosol. Spermidine Synthase (EC 2.5.1.16), no gene assigned.

Genes: K5M_RS0102810, K5M_RS0102805, WP_002270438.1, K5M_RS0102025, WP_002266430.1, K5M_RS0102345, K5M_RS0107295, WP_019323755.1